59561.26 (emmamglass/ProbioticsAndWomensHealth): Thiamine metabolism
Organism: Trueperella bernardiae
4 reactions and 5 genes.
The model file names no subsystems; reactions are grouped by the subsystem or pathway that their identifiers have in BiGG, VMH, KEGG or MetaCyc, so a group may be only a fragment of its pathway.
Gene identifiers with a prefix, such as tpy:CQ11_00935, appear to be sequence matches in KEGG and can belong to other species.

- Pyruvate + H+ + Glyceraldehyde3-phosphate -> CO2 + 1-deoxy-D-xylulose5-phosphate in the cytosol. 1-Deoxy-D-Xylulose-5-Phosphate Synthase (EC 2.2.1.7), encoded by tpy:CQ11_00935.
- Thiamine phosphate + H2O -> Thiamin + Phosphate + H+ in the cytosol. Rxnqt-4191.D (EC 3.1.3.-, 3.1.3.100, 3.1.3.2), encoded by psuu:Psuf_007680 or llm:llmg_1854 or tpyo:X956_08190.
- H2O + TPP <-> Phosphate + H+ + Thiamine phosphate in the cytosol. Thiamin Diphosphate Phosphohydrolase (EC 3.6.1.15), encoded by psuu:Psuf_007680 or tpyo:X956_08190.
- ATP + Thiamine phosphate -> ADP + TPP in the cytosol. ATP:thiamin-phosphate phosphotransferase (EC 2.7.4.16), encoded by tpyo:X956_04395.